Pathway: Butanoate metabolism - Tardiphaga sp. vice154
KEGG pathway tarv00650
Organism: Tardiphaga sp. vice154 (Prokaryotes > Bacteria > Alphaproteobacteria > Tardiphaga)
The steps and any description are KEGG's general ones. This genome's genes are matched to them by orthology.
Only part of this genome's gene assignments is listed here.
Class: Metabolism > Carbohydrate metabolism

Reactions:
* Acetyl-CoA <=> Acetoacetyl-CoA. 2 Acetyl-CoA <=> CoA + Acetoacetyl-CoA (R00238, EC 2.3.1.9). Catalysed by acetyl-CoA C-acetyltransferase: FIU28_20605, FIU28_23445.
* 4-Aminobutanoate <=> Succinate semialdehyde. 4-Aminobutanoate + 2-Oxoglutarate <=> Succinate semialdehyde + L-Glutamate (R01648, EC 2.6.1.19). Catalysed by 4-aminobutyrate aminotransferase / (S)-3-amino-2-methylpropionate transaminase / 5-aminovalerate transaminase: gabT (FIU28_05425).
* Succinate <=> Fumarate. Quinone + Succinate <=> Hydroquinone + Fumarate (R02164, EC 1.3.5.1). Catalysed by succinate dehydrogenase cytochrome b subunit: sdhC (FIU28_02225); succinate dehydrogenase membrane anchor subunit: sdhD (FIU28_02230); succinate dehydrogenase flavoprotein subunit: frdA (FIU28_11175); succinate dehydrogenase iron-sulfur subunit: FIU28_11180; succinate dehydrogenase subunit D: frdD (FIU28_11190).
* (R)-Malate <=> Pyruvate. (R)-Malate + NAD+ <=> Pyruvate + CO2 + NADH + H+ (R00215, EC 1.1.1.83). Catalysed by tartrate dehydrogenase/decarboxylase / D-malate dehydrogenase: FIU28_22890, FIU28_25100.
* Pyruvate => (S)-2-Acetolactate. (S)-2-Acetolactate + CO2 <=> 2 Pyruvate (R00226, EC 2.2.1.6). Catalysed by acetolactate synthase I/II/III large subunit: FIU28_19570; acetolactate synthase I/III small subunit: ilvN (FIU28_20030).
* (S)-3-Hydroxybutanoyl-CoA <=> Acetoacetyl-CoA. (S)-3-Hydroxybutanoyl-CoA + NADP+ <=> Acetoacetyl-CoA + NADPH + H+ (R01976, EC 1.1.1.157). Catalysed by 3-hydroxybutyryl-CoA dehydrogenase: FIU28_03620.
* Propane => Propan-2-ol. Propane + NADH + H+ + Oxygen <=> Propan-2-ol + NAD+ + H2O (R10702, EC 1.14.13.227). Catalysed by propane monooxygenase reductase component: FIU28_23685.
